Model Exported from COBRA Toolbox (emilpaulitz/PCM): MetaCyc:GDP-alpha-D-glucose biosynthesis
Organism: an organism or community that the file does not name
4 reactions and 1 gene.

1. Phosphoglucomutase, EC 5.4.2.2
   beta-D-glucose 6-phosphate + 0.0396001 prot_G01322 => Glucose 1-phosphate  (chloroplast)
   Genes: ATAre_6_5G50090

2. Phosphoglucomutase (reversible), EC 5.4.2.2
   Glucose 1-phosphate + 0.116747 prot_G01322 => beta-D-glucose 6-phosphate  (chloroplast)
   Genes: ATAre_6_5G50090

3. alpha-D-glucose 1,6-phosphomutase, EC 5.4.2.2
   2 H+, proton + Glucose 1-phosphate + 0.116747 prot_G01322 => D-Glucose 6-phosphate  (chloroplast)
   Genes: ATAre_6_5G50090

4. alpha-D-glucose 1,6-phosphomutase (reversible), EC 5.4.2.2
   D-Glucose 6-phosphate + 0.0396001 prot_G01322 => 2 H+, proton + Glucose 1-phosphate  (chloroplast)
   Genes: ATAre_6_5G50090